iCN718 strain model 470.3349: Riboflavin metabolism
Organism: Acinetobacter baumannii strain 470.3349
10 reactions and 8 genes.

- GTP C10H12N5O14P3 + 3 H2O → 2 5 Diamino 6 hydroxy 4 5 phosphoribosylamino pyrimidine C9H14N5O8P + Formate + 2 H+ + Diphosphate in the cytosol. GTP cyclohydrolase II, encoded by ABAYE0096 or ABAYE0379.
- 2 5 Diamino 6 hydroxy 4 5 phosphoribosylamino pyrimidine C9H14N5O8P + H2O + H+ → 5-Amino-6-(5'-phosphoribosylamino)uracil + Ammonium in the cytosol. Diaminohydroxyphosphoribosylaminopyrimidine deaminase, encoded by ABAYE3546.
- 5-Amino-6-(5'-phosphoribosylamino)uracil + H+ + Nicotinamide adenine dinucleotide phosphate - reduced → 5-Amino-6-(5'-phosphoribitylamino)uracil + Nicotinamide adenine dinucleotide phosphate in the cytosol. 5-amino-6-(5-phosphoribosylamino)uracil reductase (EC 1.1.1.193), encoded by ABAYE3546.
- 5-Amino-6-(5'-phosphoribitylamino)uracil + H2O → 4-(1-D-Ribitylamino)-5-aminouracil + Phosphate in the cytosol. Pyrimidine phosphatase (EC 3.1.3.-, 3.1.3.104), no gene assigned.
- 4-(1-D-Ribitylamino)-5-aminouracil + 3,4-dihydroxy-2-butanone 4-phosphate → 6,7-Dimethyl-8-(1-D-ribityl)lumazine + 2 H2O + Phosphate in the cytosol. Riboflavin synthase (EC 2.5.1.78, 2.5.1.9), encoded by ABAYE0095.
- 2 6,7-Dimethyl-8-(1-D-ribityl)lumazine → 4-(1-D-Ribitylamino)-5-aminouracil + Riboflavin C17H20N4O6 in the cytosol. Riboflavin synthase (EC 2.5.1.9), encoded by ABAYE3544.
- ATP C10H12N5O13P3 + Riboflavin C17H20N4O6 → ADP C10H12N5O10P2 + FMN C17H19N4O9P + H+ in the cytosol. Riboflavin kinase (EC 2.7.1.26), encoded by ABAYE3851.
- ATP C10H12N5O13P3 + FMN C17H19N4O9P + H+ → Flavin adenine dinucleotide oxidized + Diphosphate in the cytosol. FMN adenylyltransferase (EC 2.7.7.2), encoded by ABAYE3851.
- D-Ribulose 5-phosphate → 3,4-dihydroxy-2-butanone 4-phosphate + Formate + H+ in the cytosol. 3,4-Dihydroxy-2-butanone-4-phosphate synthase (EC 4.1.99.12), encoded by ABAYE0096 or ABAYE2987.
- 5,6-Dimethylbenzimidazole + Nicotinate D-ribonucleotide → N1-(5-Phospho-alpha-D-ribosyl)-5,6-dimethylbenzimidazole + H+ + Nicotinate in the cytosol. Nicotinate-nucleotide dimethylbenzimidazole phosphoribosyltransferase (EC 2.4.2.21), encoded by ABAYE1993.